76123.5 (emmamglass/PATHGENN): Pyrimidine metabolism
Organism: Hoylesella enoeca
58 reactions and 49 genes.
The model file names no subsystems; reactions are grouped by the subsystem or pathway that their identifiers have in BiGG, VMH, KEGG or MetaCyc, so a group may be only a fragment of its pathway.
Identifiers like peo:AS203_09400 are KEGG genes, often of other species, which seem to stand in for this genome's matching genes.

reaction | equation | compartment | EC | gene rule | PMID
rxn27766_c: Cytidylate Kinase | ATP + CMP + H+ <=> CDP + ADP | cytosol | 2.7.4.14, 2.7.4.25 | peo:AS203_09400 or bpb:bpr_I1473 or rho:RHOM_07605 | -
rxn30430_c: 2'-Deoxycytidine diphosphate:oxidized-thioredoxin 2'-oxidoreductase | CDP + trdrd <=> H2O + dCDP + trdox | cytosol | 1.17.4.1 | peo:AS203_11395 or peo:AS203_06495 or peo:AS203_11390 | -
rxn01705_c: dCTP:cytidine 5'-phosphotransferase | dCTP + Cytidine <=> CMP + dCDP + H+ | cytosol | 2.7.1.48 | peo:AS203_04540 or peo:AS203_00335 | -
rxn01674_c: dCTP:uridine 5'-phosphotransferase | Uridine + dCTP <=> H+ + UMP + dCDP | cytosol | 2.7.1.48 | peo:AS203_04540 or peo:AS203_00335 | -
rxn00715_c: ITP:uridine 5'-phosphotransferase | ITP + Uridine <=> IDP + UMP + H+ | cytosol | 2.7.1.48 | peo:AS203_04540 or peo:AS203_00335 | -
rxn00707_c: ITP:cytidine 5'-phosphotransferase | ITP + Cytidine <=> CMP + H+ + IDP | cytosol | 2.7.1.48 | peo:AS203_04540 or peo:AS203_00335 | -
rxn01679_c: dUTP:uridine 5'-phosphotransferase | dUTP + Uridine <=> dUDP + H+ + UMP | cytosol | 2.7.1.48 | peo:AS203_04540 or peo:AS203_00335 | -
rxn01370_c: dGTP:uridine 5'-phosphotransferase | dGTP + Uridine <=> dGDP + H+ + UMP | cytosol | 2.7.1.48 | peo:AS203_04540 or peo:AS203_00335 | -
rxn38833_c: GTP:uridine 5'-phosphotransferase | GTP + Uridine <=> GDP + H+ + UMP | cytosol | 2.7.1.48 | peo:AS203_04540 or peo:AS203_00335 | -
rxn00712_c: UTP:uridine 5'-phosphotransferase | UTP + Uridine <=> UDP + H+ + UMP | cytosol | 2.7.1.48 | peo:AS203_04540 or peo:AS203_00335 | -
rxn01516_c: dTTP:uridine 5'-phosphotransferase | Uridine + TTP <=> H+ + UMP + dTDP | cytosol | 2.7.1.48 | peo:AS203_04540 or peo:AS203_00335 | -
rxn38831_c: ATP:uridine 5'-phosphotransferase | ATP + Uridine <=> ADP + H+ + UMP | cytosol | 2.7.1.48 | peo:AS203_04540 or peo:AS203_00335 | -
rxn01129_c: dATP:uridine 5'-phosphotransferase | dATP + Uridine <=> H+ + UMP + dADP | cytosol | 2.7.1.48 | peo:AS203_04540 or peo:AS203_00335 | -
rxn32095_c: Ump Kinase | ATP + H+ + UMP <=> ADP + UDP | cytosol | 2.7.4.14, 2.7.4.22, 2.7.4.4 | peo:AS203_09400 or bpb:bpr_I1473 or rho:RHOM_07605 or peo:AS203_01400 | -
rxn31059_c: Rxnqt-4150 | H2O + UMP => Phosphate + Uridine | cytosol | 3.1.3.5 | vma:VAB18032_03575 or peo:AS203_01950 or mfn:Ga0123462_0850 or ibu:IB211_02953c or peo:AS203_09005 or dun:FDZ78_08885 | -
rxn33463_c: Cytidine Deaminase | H2O + H+ + Cytidine <=> NH3 + Uridine | cytosol | 3.5.4.5 | dau:Daud_2046 or peo:AS203_06480 | -
rxn01366_c: Uridine:Phosphate Alpha-D-Ribosyltransferase | Phosphate + Uridine <=> Uracil + Ribose 1-phosphate | cytosol | 2.4.2.2, 2.4.2.3 | peo:AS203_02210 | -
rxn29942_c: UMP diphosphorylase | Uracil + PRPP => PPi + H+ + UMP | cytosol | 2.4.2.9 | peo:AS203_11120 | -
rxn01799_c: deoxyuridine:orthophosphate 2-deoxy-D-ribosyltransferase | Phosphate + Deoxyuridine <=> Uracil + deoxyribose-1-phosphate | cytosol | 2.4.2.1, 2.4.2.23, 2.4.2.3 | peo:AS203_02085 or peo:AS203_02210 | -
rxn01128_c: dATP:cytidine 5'-phosphotransferase | dATP + Cytidine <=> dADP + CMP + H+ | cytosol | 2.7.1.48 | peo:AS203_04540 or peo:AS203_00335 | -
rxn01515_c: dTTP:cytidine 5'-phosphotransferase | TTP + Cytidine <=> dTDP + CMP + H+ | cytosol | 2.7.1.48 | peo:AS203_04540 or peo:AS203_00335 | -
rxn01513_c: ATP:dTMP phosphotransferase | ATP + H+ + dTMP <=> ADP + dTDP | cytosol | 2.7.4.12, 2.7.4.13, 2.7.4.9 | - | -
rxn01510_c: dGTP:cytidine 5'-phosphotransferase | dGTP + Cytidine <=> CMP + H+ + dGDP | cytosol | 2.7.1.48 | peo:AS203_04540 or peo:AS203_00335 | -
rxn01706_c: dUTP:cytidine 5'-phosphotransferase | dUTP + Cytidine <=> CMP + H+ + dUDP | cytosol | 2.7.1.48 | peo:AS203_04540 or peo:AS203_00335 | -
rxn30431_c: 2'-Deoxyuridine 5'-diphosphate:oxidized-thioredoxin | UDP + trdrd <=> H2O + dUDP + trdox | cytosol | 1.17.4.1 | peo:AS203_11395 or peo:AS203_06495 or peo:AS203_11390 | -
rxn32758_c: Thioredoxin Reductase (Nadph) | trdox + NADPH + H+ <=> trdrd + NADP | cytosol | 1.6.4.5, 1.8.1.9 | tnr:Thena_0898 or mdx:BTO20_18380 or peo:AS203_04485 or msp:Mspyr1_52030 or mye:AB431_13555 | -
rxn05235_c: 2'-Deoxyuridine 5'-Triphosphate:Oxydized-Thioredoxin 2'-Oxidoreductase | CTP + trdrd <=> H2O + dCTP + trdox | cytosol | 1.17.4.2 | cfm:BJL90_04050 | -
rxn05236_c: 2'-Deoxyuridine 5'-Triphosphate:Oxydized-Thioredoxin 2'-Oxidoreductase | UTP + trdrd <=> H2O + dUTP + trdox | cytosol | 1.17.4.2 | cfm:BJL90_04050 | -
rxn32257_c: Dutp Pyrophosphatase | H2O + dUTP => PPi + 2 H+ + dUMP | cytosol | 3.6.1.19, 3.6.1.23 | bvu:BVU_2575 or peo:AS203_11765 or peo:AS203_00045 or ave:Arcve_0813 | -
rxn29956_c: 5'-Nucleotidase (Dump) | dUMP + H2O => Deoxyuridine + Phosphate | cytosol | 3.1.3.5 | vma:VAB18032_03575 or peo:AS203_01950 or mfn:Ga0123462_0850 or ibu:IB211_02953c or peo:AS203_09005 or dun:FDZ78_08885 | -
rxn01800_c: Deoxycytidine aminohydrolase | H2O + H+ + Deoxycytidine <=> NH3 + Deoxyuridine | cytosol | 3.5.4.14, 3.5.4.5 | dau:Daud_2046 or peo:AS203_06480 | -
rxn01518_c: ATP:deoxyuridine 5'-phosphotransferase | ATP + Deoxyuridine <=> ADP + H+ + dUMP | cytosol | 2.7.1.21 | peo:AS203_01430 | -
rxn31917_c: Dcmp Aminohydrolase | H2O + H+ + dCMP <=> NH3 + dUMP | cytosol | 3.5.4.12 | peo:AS203_05760 | -
rxn32556_c: 5,10-Methylenetetrahydrofolate:dUMP C-methyltransferase | 5-10-Methylenetetrahydrofolate + dUMP => dTMP + Dihydrofolate | cytosol | 2.1.1.45 | peo:AS203_04920 | -
rxn29955_c: 5'-nucleotidase (dTMP) | dTMP + H2O => Thymidine + Phosphate | cytosol | 3.1.3.35, 3.1.3.5 | vma:VAB18032_03575 or peo:AS203_01950 or mfn:Ga0123462_0850 or ibu:IB211_02953c or peo:AS203_09005 or dun:FDZ78_08885 | -
rxn01143_c: ATP:thymidine 5'-phosphotransferase | Thymidine + ATP <=> dTMP + ADP + H+ | cytosol | 2.7.1.21 | peo:AS203_01430 | -
rxn28376_c: Cytidylate Kinase | dCMP + ATP + H+ <=> ADP + dCDP | cytosol | 2.7.4.14, 2.7.4.25 | peo:AS203_09400 or bpb:bpr_I1473 or rho:RHOM_07605 | -
rxn33242_c: CTP synthase | H2O + ATP + L-Glutamine + UTP => ADP + Phosphate + L-Glutamate + CTP + 2 H+ | cytosol | 6.3.4.2 | hhm:BN341_18130 or peo:AS203_05850 | -
rxn32058_c: Utp:Ammonia Ligase (Adp-Forming) | ATP + NH3 + UTP => ADP + Phosphate + CTP + 2 H+ | cytosol | 6.3.4.2 | hhm:BN341_18130 or peo:AS203_05850 | -
rxn29952_c: 5'-Nucleotidase (Dcmp) | H2O + dCMP => Deoxycytidine + Phosphate | cytosol | 3.1.3.-, 3.1.3.5 | vma:VAB18032_03575 or peo:AS203_01950 or mfn:Ga0123462_0850 or ibu:IB211_02953c or peo:AS203_09005 or dun:FDZ78_08885 | -
rxn32982_c: Cytidine-5'-Monophosphate Phosphohydrolase | H2O + CMP => Phosphate + Cytidine | cytosol | 3.1.3.5, 3.1.3.91 | vma:VAB18032_03575 or peo:AS203_01950 or mfn:Ga0123462_0850 or ibu:IB211_02953c or peo:AS203_09005 or dun:FDZ78_08885 | -
rxn00368_c: UTP:cytidine 5'-phosphotransferase | UTP + Cytidine <=> UDP + CMP + H+ | cytosol | 2.7.1.48 | peo:AS203_04540 or peo:AS203_00335 | -
rxn00365_c: ATP:cytidine 5'-phosphotransferase | ATP + Cytidine <=> ADP + CMP + H+ | cytosol | 2.7.1.-, 2.7.1.213, 2.7.1.48 | peo:AS203_04540 or peo:AS203_00335 | -
rxn00369_c: GTP:cytidine 5'-phosphotransferase | GTP + Cytidine <=> GDP + CMP + H+ | cytosol | 2.7.1.-, 2.7.1.48 | peo:AS203_04540 or peo:AS203_00335 | -
rxn38243_c: OPRT | Orotidylic acid + PPi + H+ <=> Orotate + PRPP | cytosol | 2.4.2.10 | peo:AS203_11460 | -
rxn01361_c: (S)-Dihydroorotate:Nad+ Oxidoreductase | S-Dihydroorotate + NAD <=> NADH + H+ + Orotate | cytosol | 1.3.1.14, 1.3.3.2 | peo:AS203_07635 or tsu:Tresu_2513 | -
rxn38244_c: ODCase | H+ + Orotidylic acid => CO2 + UMP | cytosol | 4.1.1.23 | peo:AS203_05225 | -
rxn16149_c: 3-Hydroxypropionate:Nadp+ Oxidoreductase | Hydracrylic acid + NADP <=> 3-Oxopropanoate + NADPH + H+ | cytosol | 1.1.1.-, 1.1.1.298 | peo:AS203_08070 | -
rxn01025_c: 5-Methylcytosine aminohydrolase | 5-Methylcytosine + H2O + H+ <=> Thymine + NH3 | cytosol | 3.5.4.1 | loki:Lokiarch_40350 | -
rxn00717_c: Cytosine aminohydrolase | Cytosine + H2O + H+ => NH3 + Uracil | cytosol | 3.5.4.1 | loki:Lokiarch_40350 | -
rxn19341_c: 2',3'-Cyclic UMP 3'-nucleotidohydrolase | 2',3'-Cyclic UMP + H2O <=> 3'-UMP + H+ | cytosol | 3.1.4.16 | peo:AS203_04765 | -
rxn17767_c: 3'-nucleotidase (3'-UMP) | H2O + 3'-UMP => Phosphate + Uridine | cytosol | 3.1.3.6 | peo:AS203_04765 | -
rxn19340_c: 2',3'-Cyclic CMP 3'-nucleotidohydrolase | 2',3'-Cyclic CMP + H2O <=> 3'-CMP + H+ | cytosol | 3.1.4.16 | peo:AS203_04765 | -
rxn17766_c: 3'-nucleotidase (3'-cMP) | H2O + 3'-CMP => Phosphate + Cytidine | cytosol | 3.1.3.6 | peo:AS203_04765 | -
rxn38060_c: CARBPSYN-RXN | H2O + 2 ATP + L-Glutamine + H2CO3 => 2 ADP + Phosphate + L-Glutamate + 2 H+ + Carbamoylphosphate | cytosol | 6.3.5.5 | peo:AS203_04420 or peo:AS203_04415 or haxi:HAALTHF_04080n | -
rxn35448_c: ASPCARBTRANS-RXN | Carbamoylphosphate + L-Aspartate => N-Carbamoyl-L-aspartate + Phosphate + H+ | cytosol | 2.1.3.2 | peo:AS203_06785 or peo:AS203_06790 | -
rxn35449_c: Dihydroorotase | H+ + N-Carbamoyl-L-aspartate <=> H2O + S-Dihydroorotate | cytosol | 3.5.2.3 | peo:AS203_06820 | -
rxn38082_c: Dihydroorotate Dehydrogenase (Ambiguous) | O2 + S-Dihydroorotate => H2O2 + Orotate | cytosol | 1.3.3.1, 1.3.98.1 | ldb:Ldb1530 | -

Genes: peo:AS203_04540, peo:AS203_00335, peo:AS203_06785, peo:AS203_06790, peo:AS203_09400, bpb:bpr_I1473, rho:RHOM_07605, peo:AS203_01400, tnr:Thena_0898, mdx:BTO20_18380, peo:AS203_04485, msp:Mspyr1_52030, mye:AB431_13555, hhm:BN341_18130, peo:AS203_05850, vma:VAB18032_03575, peo:AS203_01950, mfn:Ga0123462_0850, ibu:IB211_02953c, peo:AS203_09005, dun:FDZ78_08885, peo:AS203_11120, peo:AS203_11460, dau:Daud_2046, peo:AS203_06480, peo:AS203_07635, tsu:Tresu_2513, peo:AS203_05225, peo:AS203_08070, loki:Lokiarch_40350, peo:AS203_04765, bvu:BVU_2575, peo:AS203_11765, peo:AS203_00045, ave:Arcve_0813, peo:AS203_04420, peo:AS203_04415, haxi:HAALTHF_04080n, peo:AS203_06820, peo:AS203_01430, peo:AS203_05760, peo:AS203_11395, peo:AS203_06495, peo:AS203_11390, ldb:Ldb1530, peo:AS203_04920, cfm:BJL90_04050, peo:AS203_02085, peo:AS203_02210